One subsystem of bin_219 (David-Lee86/min-com-choc), a genome-scale metabolic model of an organism or community that the file does not name: 4 reactions and 5 genes.

- hydrogen peroxide + Fe2+ => hydroxyl radical + OH- + Fe3+ in the cytosol. Fenton reaction, no gene assigned.
- 2 glutathione + hydrogen peroxide => glutathione disulfide + 2 H2O in the cytosol. Glutathione:hydrogen-peroxide oxidoreductase, encoded by bin_219_contig29_79699_79878_+.
- 2 hydrogen peroxide => 2 H2O + dioxygen in the cytosol. hydrogen-peroxide:hydrogen-peroxide oxidoreductase, encoded by (bin_219_contig44_53785_54681_-) or (bin_219_contig44_54644_55891_-).
- 2 superoxide + 2 H+ => hydrogen peroxide + dioxygen in the cytosol. Superoxide:superoxide oxidoreductase, encoded by (bin_219_contig29_162977_163528_+) or (bin_219_contig29_77713_78237_-).

Genes: bin_219_contig29_79699_79878_+, bin_219_contig44_53785_54681_-, bin_219_contig44_54644_55891_-, bin_219_contig29_162977_163528_+, bin_219_contig29_77713_78237_-

Subsystem: reactive oxygen species degradation